Exchange and demand reactions in Coxiella burnetii
Subsystem of 777.26 (emmamglass/PATHGENN), a genome-scale metabolic model of Coxiella burnetii. It holds 46 reactions.

Boundary reactions, extracellular, both ways: L-Histidine; Pyridoxol; Folate; L-Cysteine; Thiamin; PAN; L-Tryptophan; Co2+; Citrulline; Ca2+; L-Valine; Phosphate; Na+; Fe2+; Riboflavin; L-Phenylalanine; Citrate; Deoxyadenosine; Mg; Cl-; Cytidine; L-Methionine; L-Leucine; K+; BIOT; Oxaloacetate; Guanosine; L-Tyrosine; Mn2+; H+; H2O; L-Alanine; L-Arginine; L-Asparagine; L-Aspartate; L-Glutamine; L-Glutamate; Glycine; L-Isoleucine; L-Lysine; L-Proline; L-Serine; L-Threonine; D-Glucose; N2.
Boundary reactions, cytosol, leaves the system: Biomass.